P. pastoris model iMT1026 v3 (ymorningrock/ferulic-acid-tolerance): Pentose phosphate pathway
Organism: Komagataella phaffii GS115
5 reactions and 6 genes.

1. D-arabinitol dehydrogenase (D-xyulose-forming) (ABTDG), EC 1.1.1.11
   H+ + NADH + D-Xylulose → NAD+ + D-Arabitol  (cytosol)
   Genes: PAS_chr2-1_0775

2. beta-D-Glucose:NADP+ 1-oxoreductase (BDGLC1R), EC 1.1.1.47
   beta-D-Glucose + NADP → H+ + NADPH + D-Glucono-1,5-lactone  (cytosol)

3. spontaneous conversion (G15LACH)
   H2O + D-Glucono-1,5-lactone ⇌ H+ + D-gluconate  (cytosol)

4. gluconokinase (GNK), EC 2.7.1.12
   ATP + D-gluconate → H+ + ADP + 6-Phospho-D-gluconate  (cytosol)
   Genes: PAS_chr1-4_0669

5. phosphoribosylpyrophosphate synthetase (PRPPS), EC 2.7.6.1
   ATP + alpha-D-Ribose 5-phosphate ⇌ H+ + AMP + 5-Phospho-alpha-D-ribose 1-diphosphate  (cytosol)
   Genes: PAS_chr2-2_0174 or PAS_chr3_0062 or PAS_chr1-1_0436 or PAS_chr1-1_0006

Genes: PAS_chr1-4_0669, PAS_chr2-1_0775, PAS_chr2-2_0174, PAS_chr3_0062, PAS_chr1-1_0436, PAS_chr1-1_0006